# Metabolic pathways - Rodentibacter haemolyticus (part 2 of 6)
KEGG pathway rhae01100
Organism: Rodentibacter haemolyticus (Prokaryotes > Bacteria > other Gammaproteobacteria > Rodentibacter)
The steps and any description are KEGG's general ones. This genome's genes are matched to them by orthology.
Only part of this genome's gene assignments is listed here.

## Methionine biosynthesis, aspartate => homoserine => methionine (module M00017, complete in this genome)
Step 3: L-Aspartate 4-semialdehyde <=> L-Homoserine. L-Homoserine + NAD+ <=> L-Aspartate 4-semialdehyde + NADH + H+ (R01773, EC 1.1.1.3). Catalysed by bifunctional aspartokinase / homoserine dehydrogenase 1: thrA. Alternatively: L-Homoserine + NADP+ <=> L-Aspartate 4-semialdehyde + NADPH + H+ (R01775, EC 1.1.1.3). Catalysed by bifunctional aspartokinase / homoserine dehydrogenase 1: thrA.
Step 4: L-Homoserine <=> O-Succinyl-L-homoserine. Succinyl-CoA + L-Homoserine <=> CoA + O-Succinyl-L-homoserine (R01777, EC 2.3.1.46). Catalysed by homoserine O-acetyltransferase/O-succinyltransferase: IHV77_10855.
Step 5: O-Succinyl-L-homoserine <=> L-Cystathionine. O-Succinyl-L-homoserine + L-Cysteine <=> L-Cystathionine + Succinate (R03260, EC 2.5.1.48). Catalysed by cystathionine gamma-synthase: IHV77_01825.
Step 6: From the product of step 3: L-Homoserine <=> O-Phospho-L-homoserine. ATP + L-Homoserine <=> ADP + O-Phospho-L-homoserine (R01771, EC 2.7.1.39). Catalysed by homoserine kinase: thrB (IHV77_02935).
Step 7: O-Phospho-L-homoserine <=> L-Cystathionine. Reaction R13363.
Step 8: L-Cystathionine <=> L-Homocysteine. L-Cystathionine + H2O <=> L-Homocysteine + Ammonia + Pyruvate (R01286, EC 4.4.1.13). Catalysed by cysteine-S-conjugate beta-lyase: metC (IHV77_01430).
Step 9: L-Homocysteine <=> L-Methionine. 5-Methyltetrahydrofolate + L-Homocysteine <=> Tetrahydrofolate + L-Methionine (R00946, EC 2.1.1.13). Catalysed by 5-methyltetrahydrofolate--homocysteine methyltransferase: metH (IHV77_04705). Alternatively: 5-Methyltetrahydropteroyltri-L-glutamate + L-Homocysteine <=> Tetrahydropteroyltri-L-glutamate + L-Methionine (R04405, EC 2.1.1.14). Catalysed by 5-methyltetrahydropteroyltriglutamate--homocysteine methyltransferase: metE (IHV77_11335).

## Heme biosynthesis, plants and bacteria, glutamate => heme (module M00121, complete in this genome)
Step 1: L-Glutamate <=> L-Glutamyl-tRNA(Glu). tRNA(Glu) + L-Glutamate + ATP <=> L-Glutamyl-tRNA(Glu) + Diphosphate + AMP (R05578, EC 6.1.1.17). Catalysed by glutamyl-tRNA synthetase: gltX (IHV77_05485).
Step 2: L-Glutamyl-tRNA(Glu) <=> (S)-4-Amino-5-oxopentanoate. L-Glutamyl-tRNA(Glu) + NADPH + H+ <=> (S)-4-Amino-5-oxopentanoate + tRNA(Glu) + NADP+ (R04109, EC 1.2.1.70). Catalysed by glutamyl-tRNA reductase: IHV77_09375.
Step 3: (S)-4-Amino-5-oxopentanoate <=> 5-Aminolevulinate. 5-Aminolevulinate <=> (S)-4-Amino-5-oxopentanoate (R02272, EC 5.4.3.8). Catalysed by glutamate-1-semialdehyde 2,1-aminomutase: hemL (IHV77_03135).
Step 4: 5-Aminolevulinate <=> Porphobilinogen. 2 5-Aminolevulinate <=> Porphobilinogen + 2 H2O (R00036, EC 4.2.1.24). Catalysed by porphobilinogen synthase: hemB (IHV77_04835).
Step 5: Porphobilinogen <=> Hydroxymethylbilane. 4 Porphobilinogen + H2O <=> Hydroxymethylbilane + 4 Ammonia (R00084, EC 2.5.1.61). Catalysed by hydroxymethylbilane synthase: hemC (IHV77_05920).
Step 6: Hydroxymethylbilane <=> Uroporphyrinogen III. Hydroxymethylbilane <=> Uroporphyrinogen III + H2O (R03165, EC 4.2.1.75). Catalysed by uroporphyrinogen-III synthase: IHV77_05915.
Step 7: Uroporphyrinogen III <=> Coproporphyrinogen III. Uroporphyrinogen III <=> Coproporphyrinogen III + 4 CO2 (R03197, EC 4.1.1.37). Catalysed by uroporphyrinogen decarboxylase: hemE (IHV77_09220).
Step 8: Coproporphyrinogen III <=> Protoporphyrinogen IX. Coproporphyrinogen III + 2 S-Adenosyl-L-methionine <=> Protoporphyrinogen IX + 2 CO2 + 2 L-Methionine + 2 5'-Deoxyadenosine (R06895, EC 1.3.98.3). Catalysed by oxygen-independent coproporphyrinogen III oxidase: hemN (IHV77_05655).
Step 9: Protoporphyrinogen IX <=> Protoporphyrin. Protoporphyrinogen IX + 3 Quinone <=> Protoporphyrin + 3 Hydroquinone (R09489, EC 1.3.5.3). Catalysed by menaquinone-dependent protoporphyrinogen oxidase: hemG (IHV77_05690).
Step 10: Protoporphyrin <=> Heme. Protoporphyrin + Fe2+ <=> Heme + 2 H+ (R00310, EC 4.98.1.1). Catalysed by protoporphyrin/coproporphyrin ferrochelatase: hemH (IHV77_01900).

## Pimeloyl-ACP biosynthesis, BioC-BioH pathway, malonyl-ACP => pimeloyl-ACP (module M00572, complete in this genome)
Step 1: Malonyl-[acyl-carrier protein] <=> Malonyl-[acp] methyl ester. S-Adenosyl-L-methionine + Malonyl-[acyl-carrier protein] <=> S-Adenosyl-L-homocysteine + Malonyl-[acp] methyl ester (R09543, EC 2.1.1.197). Catalysed by malonyl-CoA O-methyltransferase: bioC (IHV77_00495).
Step 2: Malonyl-[acp] methyl ester <=> 3-Ketoglutaryl-[acp] methyl ester. Malonyl-[acp] methyl ester + Malonyl-[acyl-carrier protein] <=> 3-Ketoglutaryl-[acp] methyl ester + CO2 + Acyl-carrier protein (R10115, EC 2.3.1.179, 2.3.1.41). Catalysed by 3-oxoacyl-[acyl-carrier-protein] synthase I: fabB, IHV77_05230, IHV77_05305; 3-oxoacyl-[acyl-carrier-protein] synthase II: IHV77_05245.
Step 3: 3-Ketoglutaryl-[acp] methyl ester <=> 3-Hydroxyglutaryl-[acp] methyl ester. 3-Ketoglutaryl-[acp] methyl ester + NADPH + H+ <=> 3-Hydroxyglutaryl-[acp] methyl ester + NADP+ (R10116, EC 1.1.1.100). Catalysed by 3-oxoacyl-[acyl-carrier protein] reductase: fabG.
Step 4: 3-Hydroxyglutaryl-[acp] methyl ester <=> Enoylglutaryl-[acp] methyl ester. 3-Hydroxyglutaryl-[acp] methyl ester <=> Enoylglutaryl-[acp] methyl ester + H2O (R10117, EC 4.2.1.59). Catalysed by 3-hydroxyacyl-[acyl-carrier-protein] dehydratase: fabZ.
Step 5: Enoylglutaryl-[acp] methyl ester <=> Glutaryl-[acp] methyl ester. Enoylglutaryl-[acp] methyl ester + NADPH + H+ <=> Glutaryl-[acp] methyl ester + NADP+ (R10118, EC 1.3.1.10). Catalysed by enoyl-[acyl-carrier protein] reductase I: IHV77_01235.
Step 6: Glutaryl-[acp] methyl ester <=> 3-Ketopimeloyl-[acp] methyl ester. Glutaryl-[acp] methyl ester + Malonyl-[acyl-carrier protein] <=> 3-Ketopimeloyl-[acp] methyl ester + CO2 + Acyl-carrier protein (R10119, EC 2.3.1.179, 2.3.1.41). Catalysed by 3-oxoacyl-[acyl-carrier-protein] synthase I: fabB, IHV77_05230, IHV77_05305; 3-oxoacyl-[acyl-carrier-protein] synthase II: IHV77_05245.
Step 7: 3-Ketopimeloyl-[acp] methyl ester <=> 3-Hydroxypimeloyl-[acp] methyl ester. 3-Ketopimeloyl-[acp] methyl ester + NADPH + H+ <=> 3-Hydroxypimeloyl-[acp] methyl ester + NADP+ (R10120, EC 1.1.1.100). Catalysed by 3-oxoacyl-[acyl-carrier protein] reductase: fabG.
Step 8: 3-Hydroxypimeloyl-[acp] methyl ester <=> Enoylpimeloyl-[acp] methyl ester. 3-Hydroxypimeloyl-[acp] methyl ester <=> Enoylpimeloyl-[acp] methyl ester + H2O (R10121, EC 4.2.1.59). Catalysed by 3-hydroxyacyl-[acyl-carrier-protein] dehydratase: fabZ.
Step 9: Enoylpimeloyl-[acp] methyl ester <=> Pimeloyl-[acyl-carrier protein] methyl ester. Enoylpimeloyl-[acp] methyl ester + NADPH + H+ <=> Pimeloyl-[acyl-carrier protein] methyl ester + NADP+ (R10122, EC 1.3.1.10). Catalysed by enoyl-[acyl-carrier protein] reductase I: IHV77_01235.
Step 10: Pimeloyl-[acyl-carrier protein] methyl ester <=> Pimeloyl-[acyl-carrier protein]. Pimeloyl-[acyl-carrier protein] methyl ester + H2O <=> Pimeloyl-[acyl-carrier protein] + Methanol (R09725, EC 3.1.1.85). Catalysed by pimeloyl-[acyl-carrier protein] methyl ester esterase: IHV77_00500.

## Riboflavin biosynthesis, plants and bacteria, GTP => riboflavin/FMN/FAD (module M00125, complete in this genome)
Step 1: GTP <=> 2,5-Diamino-6-(5-phospho-D-ribosylamino)pyrimidin-4(3H)-one. GTP + 4 H2O <=> Formate + 2,5-Diamino-6-(5-phospho-D-ribosylamino)pyrimidin-4(3H)-one + 2 Orthophosphate (R00425, EC 3.5.4.25). Catalysed by GTP cyclohydrolase II: ribA (IHV77_09425).
Step 2: 2,5-Diamino-6-(5-phospho-D-ribosylamino)pyrimidin-4(3H)-one <=> 5-Amino-6-(5'-phosphoribosylamino)uracil. 2,5-Diamino-6-(5-phospho-D-ribosylamino)pyrimidin-4(3H)-one + H2O <=> 5-Amino-6-(5'-phosphoribosylamino)uracil + Ammonia (R03459, EC 3.5.4.26). Catalysed by diaminohydroxyphosphoribosylaminopyrimidine deaminase / 5-amino-6-(5-phosphoribosylamino)uracil reductase: ribD (IHV77_01255).
Step 3: 5-Amino-6-(5'-phosphoribosylamino)uracil <=> 5-Amino-6-(5'-phospho-D-ribitylamino)uracil. 5-Amino-6-(5'-phospho-D-ribitylamino)uracil + NADP+ <=> 5-Amino-6-(5'-phosphoribosylamino)uracil + NADPH + H+ (R03458, EC 1.1.1.193). Catalysed by diaminohydroxyphosphoribosylaminopyrimidine deaminase / 5-amino-6-(5-phosphoribosylamino)uracil reductase: ribD.
Step 4: 5-Amino-6-(5'-phospho-D-ribitylamino)uracil <=> 5-Amino-6-(1-D-ribitylamino)uracil. 5-Amino-6-(5'-phospho-D-ribitylamino)uracil + H2O <=> 5-Amino-6-(1-D-ribitylamino)uracil + Orthophosphate (R07280, EC 3.1.3.104). Catalysed by FMN hydrolase / 5-amino-6-(5-phospho-D-ribitylamino)uracil phosphatase: IHV77_08545.
Step 5: New starting compound: D-Ribulose 5-phosphate <=> L-3,4-Dihydroxybutan-2-one 4-phosphate. D-Ribulose 5-phosphate <=> L-3,4-Dihydroxybutan-2-one 4-phosphate + Formate (R07281, EC 4.1.99.12). Catalysed by 3,4-dihydroxy 2-butanone 4-phosphate synthase: IHV77_04805.
Step 6: 5-Amino-6-(1-D-ribitylamino)uracil + L-3,4-Dihydroxybutan-2-one 4-phosphate <=> 6,7-Dimethyl-8-(D-ribityl)lumazine. 5-Amino-6-(1-D-ribitylamino)uracil + L-3,4-Dihydroxybutan-2-one 4-phosphate <=> 6,7-Dimethyl-8-(D-ribityl)lumazine + 2 H2O + Orthophosphate (R04457, EC 2.5.1.78). Catalysed by 6,7-dimethyl-8-ribityllumazine synthase: ribE (IHV77_00390).
Step 7: 6,7-Dimethyl-8-(D-ribityl)lumazine <=> Riboflavin. 2 6,7-Dimethyl-8-(D-ribityl)lumazine <=> Riboflavin + 5-Amino-6-(1-D-ribitylamino)uracil (R00066, EC 2.5.1.9). Catalysed by riboflavin synthase: IHV77_00710.
Step 8: Riboflavin <=> FMN. ATP + Riboflavin <=> ADP + FMN (R00549, EC 2.7.1.26). Catalysed by riboflavin kinase / FMN adenylyltransferase: ribF (IHV77_08840).
Step 9: FMN <=> FAD. ATP + FMN <=> Diphosphate + FAD (R00161, EC 2.7.7.2). Catalysed by riboflavin kinase / FMN adenylyltransferase: ribF.

## Deoxyribonucleotide biosynthesis, ADP/GDP/CDP/UDP => dATP/dGTP/dCTP/dUTP (module M00053, complete in this genome)
Step 1: ADP <=> dADP. dADP + Thioredoxin disulfide + H2O <=> Thioredoxin + ADP (R02017, EC 1.17.4.1). Catalysed by ribonucleoside-diphosphate reductase alpha chain: nrdA (IHV77_01030); ribonucleoside-diphosphate reductase beta chain: nrdB (IHV77_01035).
Step 2: dADP <=> dATP. ATP + dADP <=> ADP + dATP (R01137, EC 2.7.4.6). Catalysed by nucleoside-diphosphate kinase: ndk (IHV77_03345).
Step 3: New starting compound: GDP <=> dGDP. dGDP + Thioredoxin disulfide + H2O <=> GDP + Thioredoxin (R02019, EC 1.17.4.1). Catalysed by ribonucleoside-diphosphate reductase alpha chain: nrdA; ribonucleoside-diphosphate reductase beta chain: nrdB.
Step 4: dGDP <=> dGTP. ATP + dGDP <=> ADP + dGTP (R01857, EC 2.7.4.6). Catalysed by nucleoside-diphosphate kinase: ndk.
Step 5: New starting compound: CDP <=> dCDP. dCDP + Thioredoxin disulfide + H2O <=> Thioredoxin + CDP (R02024, EC 1.17.4.1). Catalysed by ribonucleoside-diphosphate reductase alpha chain: nrdA; ribonucleoside-diphosphate reductase beta chain: nrdB.
Step 6: dCDP <=> dCTP. ATP + dCDP <=> ADP + dCTP (R02326, EC 2.7.4.6). Catalysed by nucleoside-diphosphate kinase: ndk.
Step 7: New starting compound: UDP <=> dUDP. dUDP + Thioredoxin disulfide + H2O <=> Thioredoxin + UDP (R02018, EC 1.17.4.1). Catalysed by ribonucleoside-diphosphate reductase alpha chain: nrdA; ribonucleoside-diphosphate reductase beta chain: nrdB.
Step 8: dUDP <=> dUTP. ATP + dUDP <=> ADP + dUTP (R02331, EC 2.7.4.6). Catalysed by nucleoside-diphosphate kinase: ndk.

## Gluconeogenesis, oxaloacetate => fructose-6P (module M00003, complete in this genome)
Step 1: Oxaloacetate <=> Phosphoenolpyruvate. ATP + Oxaloacetate <=> ADP + Phosphoenolpyruvate + CO2 (R00341, EC 4.1.1.49). Catalysed by phosphoenolpyruvate carboxykinase (ATP): pckA (IHV77_04430).
Step 2: Phosphoenolpyruvate <=> 2-Phospho-D-glycerate. 2-Phospho-D-glycerate <=> Phosphoenolpyruvate + H2O (R00658, EC 4.2.1.11). Catalysed by enolase 1/2/3: eno (IHV77_08555).
Step 3: 2-Phospho-D-glycerate <=> 3-Phospho-D-glycerate (R01518, EC 5.4.2.11). Catalysed by 2,3-bisphosphoglycerate-dependent phosphoglycerate mutase: IHV77_04390.
Step 4: 3-Phospho-D-glycerate <=> 3-Phospho-D-glyceroyl phosphate. ATP + 3-Phospho-D-glycerate <=> ADP + 3-Phospho-D-glyceroyl phosphate (R01512, EC 2.7.2.3). Catalysed by phosphoglycerate kinase: pgk (IHV77_08595).
Step 5: 3-Phospho-D-glyceroyl phosphate <=> D-Glyceraldehyde 3-phosphate. D-Glyceraldehyde 3-phosphate + Orthophosphate + NAD+ <=> 3-Phospho-D-glyceroyl phosphate + NADH + H+ (R01061, EC 1.2.1.12). Catalysed by glyceraldehyde 3-phosphate dehydrogenase (phosphorylating): gap (IHV77_03890).
Step 6: D-Glyceraldehyde 3-phosphate <=> Glycerone phosphate (R01015, EC 5.3.1.1). Catalysed by triosephosphate isomerase (TIM): tpiA (IHV77_07555).
Step 7: Glycerone phosphate + D-Glyceraldehyde 3-phosphate <=> D-Fructose 1,6-bisphosphate. D-Fructose 1,6-bisphosphate <=> Glycerone phosphate + D-Glyceraldehyde 3-phosphate (R01068, EC 4.1.2.13). Catalysed by fructose-bisphosphate aldolase, class II: fbaA (IHV77_08600).
Step 8: D-Fructose 1,6-bisphosphate <=> D-Fructose 6-phosphate. D-Fructose 1,6-bisphosphate + H2O <=> D-Fructose 6-phosphate + Orthophosphate (R00762, EC 3.1.3.11). Catalysed by fructose-1,6-bisphosphatase II: glpX (IHV77_06270); fructose-1,6-bisphosphatase I: fbp (IHV77_10825).

## PreQ1 biosynthesis, GTP => 7-Aminomethyl-7-deazaguanine (module M00988, complete in this genome)
Step 1: GTP <=> Formamidopyrimidine nucleoside triphosphate. Reaction R00428 (folE), as in step 1 of module M00126.
Step 2: Formamidopyrimidine nucleoside triphosphate <=> 2,5-Diaminopyrimidine nucleoside triphosphate. Reaction R05046 (folE), as in step 2 of module M00126.
Step 3: 2,5-Diaminopyrimidine nucleoside triphosphate <=> 2,5-Diamino-6-(5'-triphosphoryl-3',4'-trihydroxy-2'-oxopentyl)-amino-4-oxopyrimidine. Reaction R05048 (folE), as in step 3 of module M00126.
Step 4: 2,5-Diamino-6-(5'-triphosphoryl-3',4'-trihydroxy-2'-oxopentyl)-amino-4-oxopyrimidine <=> 7,8-Dihydroneopterin 3'-triphosphate. Reaction R04639 (folE), as in step 4 of module M00126.
Step 5: 7,8-Dihydroneopterin 3'-triphosphate <=> 6-Carboxy-5,6,7,8-tetrahydropterin. 7,8-Dihydroneopterin 3'-triphosphate + H2O <=> 6-Carboxy-5,6,7,8-tetrahydropterin + Acetaldehyde + Triphosphate (R09959, EC 4.1.2.50). Catalysed by 6-pyruvoyltetrahydropterin/6-carboxytetrahydropterin synthase: queD (IHV77_01220).
Step 6: 6-Carboxy-5,6,7,8-tetrahydropterin <=> 7-Carboxy-7-carbaguanine. 6-Carboxy-5,6,7,8-tetrahydropterin <=> 7-Carboxy-7-carbaguanine + Ammonia (R10002, EC 4.3.99.3). Catalysed by 7-carboxy-7-deazaguanine synthase: IHV77_01225.
Step 7: 7-Carboxy-7-carbaguanine <=> 7-Cyano-7-carbaguanine. 2 ATP + Ammonia + 7-Carboxy-7-carbaguanine <=> 2 AMP + 2 Diphosphate + 7-Cyano-7-carbaguanine (R09978, EC 6.3.4.20). Catalysed by 7-cyano-7-deazaguanine synthase: queC (IHV77_01215).
Step 8: 7-Cyano-7-carbaguanine <=> 7-Aminomethyl-7-carbaguanine. 7-Aminomethyl-7-carbaguanine + 2 NADP+ <=> 7-Cyano-7-carbaguanine + 2 NADPH + 2 H+ (R07605, EC 1.7.1.13). Catalysed by 7-cyano-7-deazaguanine reductase: queF (IHV77_11815).

## Shikimate pathway, phosphoenolpyruvate + erythrose-4P => chorismate (module M00022, complete in this genome)
Step 1: Phosphoenolpyruvate + D-Erythrose 4-phosphate <=> 2-Dehydro-3-deoxy-D-arabino-heptonate 7-phosphate. Phosphoenolpyruvate + D-Erythrose 4-phosphate + H2O <=> 2-Dehydro-3-deoxy-D-arabino-heptonate 7-phosphate + Orthophosphate (R01826, EC 2.5.1.54). Catalysed by 3-deoxy-7-phosphoheptulonate synthase: aroG (IHV77_00475).
Step 2: 2-Dehydro-3-deoxy-D-arabino-heptonate 7-phosphate <=> 3-Dehydroquinate. 2-Dehydro-3-deoxy-D-arabino-heptonate 7-phosphate <=> 3-Dehydroquinate + Orthophosphate (R03083, EC 4.2.3.4). Catalysed by 3-dehydroquinate synthase: aroB (IHV77_08455).
Step 3: 3-Dehydroquinate <=> 3-Dehydroshikimate. 3-Dehydroquinate <=> 3-Dehydroshikimate + H2O (R03084, EC 4.2.1.10). Catalysed by 3-dehydroquinate dehydratase II: aroQ (IHV77_08670).
Step 4: 3-Dehydroshikimate <=> Shikimate. Shikimate + NADP+ <=> 3-Dehydroshikimate + NADPH + H+ (R02413, EC 1.1.1.25). Catalysed by shikimate dehydrogenase: aroE (IHV77_07100).
Step 5: Shikimate <=> Shikimate 3-phosphate. ATP + Shikimate <=> ADP + Shikimate 3-phosphate (R02412, EC 2.7.1.71). Catalysed by shikimate kinase: aroK (IHV77_08460).
Step 6: Shikimate 3-phosphate <=> 5-O-(1-Carboxyvinyl)-3-phosphoshikimate. Phosphoenolpyruvate + Shikimate 3-phosphate <=> Orthophosphate + 5-O-(1-Carboxyvinyl)-3-phosphoshikimate (R03460, EC 2.5.1.19). Catalysed by 3-phosphoshikimate 1-carboxyvinyltransferase: aroA (IHV77_01345).
Step 7: 5-O-(1-Carboxyvinyl)-3-phosphoshikimate <=> Chorismate. 5-O-(1-Carboxyvinyl)-3-phosphoshikimate <=> Chorismate + Orthophosphate (R01714, EC 4.2.3.5). Catalysed by chorismate synthase: aroC (IHV77_03665).

## UDP-MurNAc biosynthesis, Fru-6P => UDP-MurNAc (module M00995, complete in this genome)
Step 1: D-Fructose 6-phosphate <=> D-Glucosamine 6-phosphate. L-Glutamine + D-Fructose 6-phosphate <=> L-Glutamate + D-Glucosamine 6-phosphate (R00768, EC 2.6.1.16). Catalysed by glutamine---fructose-6-phosphate transaminase (isomerizing): glmS (IHV77_09240).
Step 2: D-Glucosamine 6-phosphate <=> alpha-D-Glucosamine 1-phosphate. alpha-D-Glucosamine 1-phosphate <=> D-Glucosamine 6-phosphate (R02060, EC 5.4.2.10). Catalysed by phosphoglucosamine mutase: glmM (IHV77_11470).
Step 3: alpha-D-Glucosamine 1-phosphate <=> N-Acetyl-alpha-D-glucosamine 1-phosphate. Acetyl-CoA + alpha-D-Glucosamine 1-phosphate <=> CoA + N-Acetyl-alpha-D-glucosamine 1-phosphate (R05332, EC 2.3.1.157). Catalysed by bifunctional UDP-N-acetylglucosamine pyrophosphorylase / glucosamine-1-phosphate N-acetyltransferase: glmU (IHV77_08685).
Step 4: N-Acetyl-alpha-D-glucosamine 1-phosphate <=> UDP-N-acetyl-alpha-D-glucosamine. UTP + N-Acetyl-alpha-D-glucosamine 1-phosphate <=> Diphosphate + UDP-N-acetyl-alpha-D-glucosamine (R00416, EC 2.7.7.23). Catalysed by bifunctional UDP-N-acetylglucosamine pyrophosphorylase / glucosamine-1-phosphate N-acetyltransferase: glmU.
Step 5: UDP-N-acetyl-alpha-D-glucosamine <=> UDP-N-acetyl-3-(1-carboxyvinyl)-D-glucosamine. Phosphoenolpyruvate + UDP-N-acetyl-alpha-D-glucosamine <=> UDP-N-acetyl-3-(1-carboxyvinyl)-D-glucosamine + Orthophosphate (R00660, EC 2.5.1.7). Catalysed by UDP-N-acetylglucosamine 1-carboxyvinyltransferase: murA (IHV77_02265).
Step 6: UDP-N-acetyl-3-(1-carboxyvinyl)-D-glucosamine <=> UDP-N-acetylmuramate. UDP-N-acetylmuramate + NAD+ <=> UDP-N-acetyl-3-(1-carboxyvinyl)-D-glucosamine + NADH + H+ (R03191, EC 1.3.1.98). Catalysed by UDP-N-acetylmuramate dehydrogenase: murB (IHV77_09250). Alternatively: UDP-N-acetylmuramate + NADP+ <=> UDP-N-acetyl-3-(1-carboxyvinyl)-D-glucosamine + NADPH + H+ (R03192, EC 1.3.1.98). Catalysed by UDP-N-acetylmuramate dehydrogenase: murB.

## Tryptophan biosynthesis, chorismate => tryptophan (module M00023, complete in this genome)
Step 1: Chorismate <=> Anthranilate. Chorismate + Ammonia <=> Anthranilate + Pyruvate + H2O (R00985, EC 4.1.3.27). Catalysed by anthranilate synthase component I: trpE (IHV77_11710); anthranilate synthase component II: IHV77_11705. Alternatively: Chorismate + L-Glutamine <=> Anthranilate + Pyruvate + L-Glutamate (R00986, EC 4.1.3.27). Catalysed by anthranilate synthase component I: trpE; anthranilate synthase component II: IHV77_11705.
Step 2: Anthranilate <=> N-(5-Phospho-D-ribosyl)anthranilate. N-(5-Phospho-D-ribosyl)anthranilate + Diphosphate <=> Anthranilate + 5-Phospho-alpha-D-ribose 1-diphosphate (R01073, EC 2.4.2.18). Catalysed by anthranilate phosphoribosyltransferase: trpD (IHV77_11695).
Step 3: N-(5-Phospho-D-ribosyl)anthranilate <=> 1-(2-Carboxyphenylamino)-1-deoxy-D-ribulose 5-phosphate (R03509, EC 5.3.1.24). Catalysed by indole-3-glycerol phosphate synthase / phosphoribosylanthranilate isomerase: trpCF (IHV77_11690).
Step 4: 1-(2-Carboxyphenylamino)-1-deoxy-D-ribulose 5-phosphate <=> Indoleglycerol phosphate. 1-(2-Carboxyphenylamino)-1-deoxy-D-ribulose 5-phosphate <=> Indoleglycerol phosphate + CO2 + H2O (R03508, EC 4.1.1.48). Catalysed by indole-3-glycerol phosphate synthase / phosphoribosylanthranilate isomerase: trpCF.
Step 5: Indoleglycerol phosphate <=> L-Tryptophan. L-Serine + Indoleglycerol phosphate <=> L-Tryptophan + D-Glyceraldehyde 3-phosphate + H2O (R02722, EC 4.2.1.20). Catalysed by tryptophan synthase alpha chain: trpA (IHV77_11675); tryptophan synthase beta chain: trpB (IHV77_11680).

## Pyrimidine deoxyribonucleotide biosynthesis, UDP => dTTP (module M00938, complete in this genome)
Step 1: UDP <=> dUDP. Reaction R02018 (nrdA, nrdB), as in step 7 of module M00053.
Step 2: dUDP <=> dUTP. Reaction R02331 (ndk), as in step 8 of module M00053.
Step 3: dUTP <=> dUMP. dUTP + H2O <=> dUMP + Diphosphate (R02100, EC 3.6.1.23). Catalysed by dUTP diphosphatase: dut (IHV77_04130).
Step 4: dUMP <=> dTMP. dUMP + 5,10-Methylenetetrahydrofolate <=> Dihydrofolate + dTMP (R02101, EC 2.1.1.45). Catalysed by thymidylate synthase: IHV77_07880.
Step 5: dTMP <=> dTDP. ATP + dTMP <=> ADP + dTDP (R02094, EC 2.7.4.9). Catalysed by dTMP kinase: IHV77_06295.
Step 6: dTDP <=> dTTP. ATP + dTDP <=> ADP + dTTP (R02093, EC 2.7.4.6). Catalysed by nucleoside-diphosphate kinase: ndk.

## Guanine ribonucleotide biosynthesis, IMP => GDP,GTP (module M00050, complete in this genome)
Step 1: IMP <=> Xanthosine 5'-phosphate. IMP + NAD+ + H2O <=> Xanthosine 5'-phosphate + NADH + H+ (R01130, EC 1.1.1.205). Catalysed by IMP dehydrogenase: guaB (IHV77_10100).
Step 2: Xanthosine 5'-phosphate <=> GMP. ATP + Xanthosine 5'-phosphate + Ammonia <=> AMP + Diphosphate + GMP (R01230, EC 6.3.5.2). Catalysed by GMP synthase (glutamine-hydrolysing): guaA (IHV77_10090). Alternatively: ATP + Xanthosine 5'-phosphate + L-Glutamine + H2O <=> AMP + Diphosphate + GMP + L-Glutamate (R01231, EC 6.3.5.2). Catalysed by GMP synthase (glutamine-hydrolysing): guaA.
Step 3: GMP <=> GDP. ATP + GMP <=> ADP + GDP (R00332, EC 2.7.4.8). Catalysed by guanylate kinase: gmk (IHV77_03885).
Step 4: GDP <=> GTP. ATP + GDP <=> ADP + GTP (R00330, EC 2.7.4.6). Catalysed by nucleoside-diphosphate kinase: ndk.

## Pyrimidine ribonucleotide biosynthesis, UMP => UDP/UTP,CDP/CTP (module M00052, complete in this genome)
Step 1: UMP <=> UDP. ATP + UMP <=> ADP + UDP (R00158, EC 2.7.4.22). Catalysed by uridylate kinase: pyrH (IHV77_05050).
Step 2: UDP <=> UTP. ATP + UDP <=> ADP + UTP (R00156, EC 2.7.4.6). Catalysed by nucleoside-diphosphate kinase: ndk.
Step 3: UTP <=> CTP. ATP + UTP + Ammonia <=> ADP + Orthophosphate + CTP (R00571, EC 6.3.4.2). Catalysed by CTP synthase: pyrG (IHV77_08730). Alternatively: ATP + UTP + L-Glutamine + H2O <=> ADP + Orthophosphate + CTP + L-Glutamate (R00573, EC 6.3.4.2). Catalysed by CTP synthase: pyrG.
Step 4: CTP <=> CDP. ATP + CDP <=> ADP + CTP (R00570, EC 2.7.4.6). Catalysed by nucleoside-diphosphate kinase: ndk.

## ADP-LDmanHep biosynthesis, sedoheptulose-7P => ADP-LDmanHep (module M00064, complete in this genome)
Step 1: Sedoheptulose 7-phosphate <=> D-glycero-beta-D-manno-Heptose 7-phosphate (R05645, EC 5.3.1.28). Catalysed by D-sedoheptulose 7-phosphate isomerase: lpcA (IHV77_09555).
Step 2: D-glycero-beta-D-manno-Heptose 7-phosphate <=> D-glycero-beta-D-manno-Heptose 1,7-bisphosphate. ATP + D-glycero-beta-D-manno-Heptose 7-phosphate <=> ADP + D-glycero-beta-D-manno-Heptose 1,7-bisphosphate (R05646, EC 2.7.1.167). Catalysed by D-beta-D-heptose 7-phosphate kinase / D-beta-D-heptose 1-phosphate adenosyltransferase: hldE (IHV77_01390).
Step 3: D-glycero-beta-D-manno-Heptose 1,7-bisphosphate <=> D-glycero-beta-D-manno-Heptose 1-phosphate. D-glycero-beta-D-manno-Heptose 1,7-bisphosphate + H2O <=> D-glycero-beta-D-manno-Heptose 1-phosphate + Orthophosphate (R05647, EC 3.1.3.82). Catalysed by D-glycero-D-manno-heptose 1,7-bisphosphate phosphatase: gmhB (IHV77_07475).
Step 4: D-glycero-beta-D-manno-Heptose 1-phosphate <=> ADP-D-glycero-beta-D-manno-heptose. ATP + D-glycero-beta-D-manno-Heptose 1-phosphate <=> Diphosphate + ADP-D-glycero-beta-D-manno-heptose (R05644, EC 2.7.7.70). Catalysed by D-beta-D-heptose 7-phosphate kinase / D-beta-D-heptose 1-phosphate adenosyltransferase: hldE.
Step 5: ADP-D-glycero-beta-D-manno-heptose <=> ADP-L-glycero-beta-D-manno-heptose (R05176, EC 5.1.3.20). Catalysed by ADP-L-glycero-D-manno-heptose 6-epimerase: rfaD (IHV77_06130).

## Citrate cycle, second carbon oxidation, 2-oxoglutarate => oxaloacetate (module M00011, complete in this genome)
Step 1: 2-Oxoglutarate + Enzyme N6-(lipoyl)lysine => [Dihydrolipoyllysine-residue succinyltransferase] S-succinyldihydrolipoyllysine. 2-Oxoglutarate + Thiamin diphosphate <=> 3-Carboxy-1-hydroxypropyl-ThPP + CO2 (R00621, EC 1.2.4.2). Catalysed by 2-oxoglutarate dehydrogenase E1 component: sucA (IHV77_00305). Then: 3-Carboxy-1-hydroxypropyl-ThPP + Enzyme N6-(lipoyl)lysine <=> [Dihydrolipoyllysine-residue succinyltransferase] S-succinyldihydrolipoyllysine + Thiamin diphosphate (R03316, EC 1.2.4.2). Catalysed by 2-oxoglutarate dehydrogenase E1 component: sucA. Alternatively: 2-Oxoglutarate + Enzyme N6-(lipoyl)lysine <=> [Dihydrolipoyllysine-residue succinyltransferase] S-succinyldihydrolipoyllysine + CO2 (R01700, EC 1.2.4.2). Catalysed by 2-oxoglutarate dehydrogenase E1 component: sucA.
Step 2: [Dihydrolipoyllysine-residue succinyltransferase] S-succinyldihydrolipoyllysine => Succinyl-CoA + Enzyme N6-(dihydrolipoyl)lysine. Succinyl-CoA + Enzyme N6-(dihydrolipoyl)lysine <=> CoA + [Dihydrolipoyllysine-residue succinyltransferase] S-succinyldihydrolipoyllysine (R02570, EC 2.3.1.61). Catalysed by 2-oxoglutarate dehydrogenase E2 component (dihydrolipoamide succinyltransferase): odhB (IHV77_00300).
Step 3: Enzyme N6-(dihydrolipoyl)lysine <=> Enzyme N6-(lipoyl)lysine. Enzyme N6-(dihydrolipoyl)lysine + NAD+ <=> Enzyme N6-(lipoyl)lysine + NADH + H+ (R07618, EC 1.8.1.4). Catalysed by dihydrolipoyl dehydrogenase: lpdA (IHV77_03225).
Step 4: Succinyl-CoA <=> Succinate. ATP + Succinate + CoA <=> ADP + Orthophosphate + Succinyl-CoA (R00405, EC 6.2.1.5). Catalysed by succinyl-CoA synthetase alpha subunit: sucD (IHV77_00290); succinyl-CoA synthetase beta subunit: sucC (IHV77_00295).
Step 5: Succinate <=> Fumarate. Quinone + Succinate <=> Hydroquinone + Fumarate (R02164, EC 1.3.5.1). Catalysed by succinate dehydrogenase flavoprotein subunit: frdA (IHV77_03325); succinate dehydrogenase iron-sulfur subunit: IHV77_03330; succinate dehydrogenase subunit C: frdC (IHV77_03335); succinate dehydrogenase subunit D: frdD (IHV77_03340).
Step 6: Fumarate <=> (S)-Malate. (S)-Malate <=> Fumarate + H2O (R01082, EC 4.2.1.2). Catalysed by fumarate hydratase, class II: fumC (IHV77_02985).
Step 7: (S)-Malate <=> Oxaloacetate. (S)-Malate + NAD+ <=> Oxaloacetate + NADH + H+ (R00342, EC 1.1.1.37). Catalysed by malate dehydrogenase: mdh (IHV77_00315).

## Coenzyme A biosynthesis, pantothenate => CoA (module M00120, complete in this genome)
Step 1: Pantothenate <=> D-4'-Phosphopantothenate. ATP + Pantothenate <=> ADP + D-4'-Phosphopantothenate (R03018, EC 2.7.1.33). Catalysed by type I pantothenate kinase: coaA (IHV77_05950).
Step 2: D-4'-Phosphopantothenate <=> (R)-4'-Phosphopantothenoyl-L-cysteine. CTP + D-4'-Phosphopantothenate + L-Cysteine <=> CMP + Diphosphate + (R)-4'-Phosphopantothenoyl-L-cysteine (R04231, EC 6.3.2.5). Catalysed by phosphopantothenoylcysteine decarboxylase / phosphopantothenate---cysteine ligase: coaBC (IHV77_04135).
Step 3: (R)-4'-Phosphopantothenoyl-L-cysteine <=> Pantetheine 4'-phosphate. (R)-4'-Phosphopantothenoyl-L-cysteine <=> Pantetheine 4'-phosphate + CO2 (R03269, EC 4.1.1.36). Catalysed by phosphopantothenoylcysteine decarboxylase / phosphopantothenate---cysteine ligase: coaBC.
Step 4: Pantetheine 4'-phosphate <=> Dephospho-CoA. ATP + Pantetheine 4'-phosphate <=> Diphosphate + Dephospho-CoA (R03035, EC 2.7.7.3). Catalysed by pantetheine-phosphate adenylyltransferase: coaD (IHV77_04750).
Step 5: Dephospho-CoA <=> CoA. ATP + Dephospho-CoA <=> ADP + CoA (R00130, EC 2.7.1.24). Catalysed by dephospho-CoA kinase: coaE (IHV77_07840).

## Biotin biosynthesis, pimeloyl-ACP/CoA => biotin (module M00123, complete in this genome)
Step 1: Pimeloyl-[acyl-carrier protein] <=> 8-Amino-7-oxononanoate. Pimeloyl-[acyl-carrier protein] + L-Alanine <=> 8-Amino-7-oxononanoate + Acyl-carrier protein + CO2 (R10124, EC 2.3.1.47). Catalysed by 8-amino-7-oxononanoate synthase: bioF (IHV77_00505).
Step 2: New starting compound: Pimeloyl-CoA <=> 8-Amino-7-oxononanoate. Pimeloyl-CoA + L-Alanine <=> 8-Amino-7-oxononanoate + CoA + CO2 (R03210, EC 2.3.1.47). Catalysed by 8-amino-7-oxononanoate synthase: bioF.
Step 3: 8-Amino-7-oxononanoate <=> 7,8-Diaminononanoate. S-Adenosyl-L-methionine + 8-Amino-7-oxononanoate <=> S-Adenosyl-4-methylthio-2-oxobutanoate + 7,8-Diaminononanoate (R03231, EC 2.6.1.62). Catalysed by adenosylmethionine---8-amino-7-oxononanoate aminotransferase: IHV77_00510.
Step 4: 7,8-Diaminononanoate <=> Dethiobiotin. ATP + 7,8-Diaminononanoate + CO2 <=> ADP + Orthophosphate + Dethiobiotin (R03182, EC 6.3.3.3). Catalysed by dethiobiotin synthetase: bioD (IHV77_00490), bioD (IHV77_11490).
Step 5: Dethiobiotin <=> Biotin. Dethiobiotin + Sulfur donor + 2 S-Adenosyl-L-methionine + 2 e- + 2 H+ <=> Biotin + 2 L-Methionine + 2 5'-Deoxyadenosine (R01078, EC 2.8.1.6). Catalysed by biotin synthase: bioB (IHV77_01845).

## Ascorbate degradation, ascorbate => D-xylulose-5P (module M00550, complete in this genome)
Step 1: Ascorbate <=> L-Ascorbate 6-phosphate. Protein N(pi)-phospho-L-histidine + Ascorbate <=> Protein histidine + L-Ascorbate 6-phosphate (R07671, EC 2.7.1.194). Catalysed by ascorbate PTS system EIIA or EIIAB component: IHV77_06880; ascorbate PTS system EIIB component: IHV77_06875.
Step 2: L-Ascorbate 6-phosphate <=> 3-Dehydro-L-gulonate 6-phosphate. L-Ascorbate 6-phosphate + H2O <=> 3-Dehydro-L-gulonate 6-phosphate (R07677, EC 3.1.1.-). Catalysed by L-ascorbate 6-phosphate lactonase: ulaG (IHV77_06870).
Step 3: 3-Dehydro-L-gulonate 6-phosphate <=> L-Xylulose 5-phosphate. 3-Dehydro-L-gulonate 6-phosphate + H+ <=> L-Xylulose 5-phosphate + CO2 (R07125, EC 4.1.1.85). Catalysed by 3-dehydro-L-gulonate-6-phosphate decarboxylase: IHV77_06885.
Step 4: L-Xylulose 5-phosphate <=> L-Ribulose 5-phosphate. L-Ribulose 5-phosphate <=> L-Xylulose 5-phosphate (R03244, EC 5.1.3.22). Catalysed by L-ribulose-5-phosphate 3-epimerase: IHV77_06860.
Step 5: L-Ribulose 5-phosphate <=> D-Xylulose 5-phosphate (R05850, EC 5.1.3.4). Catalysed by L-ribulose-5-phosphate 4-epimerase: araD (IHV77_06855).

## Molybdenum cofactor biosynthesis, GTP => molybdenum cofactor (module M00880, complete in this genome)
Step 1: GTP <=> (8S)-3',8-Cyclo-7,8-dihydroguanosine 5'-triphosphate. GTP + S-Adenosyl-L-methionine + Reduced acceptor <=> (8S)-3',8-Cyclo-7,8-dihydroguanosine 5'-triphosphate + 5'-Deoxyadenosine + L-Methionine + Acceptor (R09394, EC 4.1.99.22). Catalysed by GTP 3',8-cyclase: moaA (IHV77_00065).
